Reactions with no subsystem in Komagataella phaffii GS115 (part 1 of 128)
Subsystem of pcSecPichia (edkerk/pcSecYeastSpecies), a genome-scale metabolic model of Komagataella phaffii GS115. It holds 18061 reactions and 849 genes.

1. formate-tetrahydrofolate ligase (FTHFL2)
   H2O + ATP + 5-Formyltetrahydrofolate → H+ + Phosphate + ADP + 10-Formyltetrahydrofolate  (cytoplasm)

2. N-Formyl-tyrosine synthase (NFORTYRS)
   L-Tyrosine + 10-Formyltetrahydrofolate → H+ + Tetrahydrofolate + N-Formyl-L-tyrosine  (cytoplasm)

3. N-formyltyrosine oxidase (NFTYROX_no_1_fwd)
   H+ + NADPH + 2 N-Formyl-L-tyrosine → NADP + N,N-bisformyl-dityrosine  (cytoplasm)
   Genes: PAS_chr4_0806

4. N-formyltyrosine oxidase (NFTYROX_no_2_fwd)
   H+ + NADPH + 2 N-Formyl-L-tyrosine → NADP + N,N-bisformyl-dityrosine  (cytoplasm)
   Genes: PAS_chr3_0957

5. Cofactor composition (mmol/g DCW) (COF)
   1e-06 NAD+ [cytoplasm] + 1e-06 NADP [cytoplasm] + 1e-06 Reduced glutathione [cytoplasm] + 1e-06 CoA [cytoplasm] + 1e-06 FAD [cytoplasm] + 1e-06 FMN [cytoplasm] + 1e-06 Ubiquinone-6 [mitochondrion] + 1e-06 Protoheme [mitochondrion] + 1e-06 Thiamine [cytoplasm] + 1e-06 Tetrahydrofolate [cytoplasm] + 1e-06 Biotin [cytoplasm] → Cofactors and small molecules [cytoplasm]

6. Biomass composition (g/g) (BIOMASS)
   45 H2O + 45 ATP + 0.062 Lipids + 0.120213 Protein + 0.369 Carbohydrates + 0.066 RNA + 0.0013 DNA + Cofactors and small molecules → 45 H+ + 45 Phosphate + 45 ADP + Biomass  (cytoplasm)

7. Biomass composition 80:20 (g/g) (BIOMASS8020)
   104.7 H2O + 104.7 ATP + 0.088 Lipids + 0.349 Protein + 0.359 Carbohydrates + 0.05 RNA + 0.001 DNA + Cofactors and small molecules → 104.7 H+ + 104.7 Phosphate + 104.7 ADP + Biomass  (cytoplasm) Closed in the default model.

8. Biomass composition 60:40 (g/g) (BIOMASS6040)
   125.65 H2O + 94.71 ATP + 0.065 Lipids + 0.378 Protein + 0.304 Carbohydrates + 0.053 RNA + 0.0015 DNA + Cofactors and small molecules → 94.71 H+ + 94.71 Phosphate + 94.71 ADP + Biomass  (cytoplasm) Closed in the default model.

9. Biomass composition 40:60 (g/g) (BIOMASS4060)
   21.067 H2O + 125.65 ATP + 0.073 Lipids + 0.427 Protein + 0.291 Carbohydrates + 0.045 RNA + 0.0029 DNA + Cofactors and small molecules → 125.65 H+ + 125.65 Phosphate + 125.65 ADP + Biomass  (cytoplasm) Closed in the default model.

10. Biomass composition 80:20 (g/g) (BIOMASS8020b)
   69.79 H2O + 69.79 ATP + 0.016 Lipids + 0.385 Protein + 0.388 Carbohydrates + 0.069 RNA + 0.0013 DNA + Cofactors and small molecules → 69.79 H+ + 69.79 Phosphate + 69.79 ADP + Biomass  (cytoplasm) Closed in the default model.

11. Biomass composition 60:40 (g/g) (BIOMASS6040b)
   90.8 H2O + 90.8 ATP + 0.019 Lipids + 0.421 Protein + 0.371 Carbohydrates + 0.063 RNA + 0.0017 DNA + Cofactors and small molecules → 90.8 H+ + 90.8 Phosphate + 90.8 ADP + Biomass  (cytoplasm) Closed in the default model.

12. Biomass composition 40:60 (g/g) (BIOMASS4060b)
   89.69 H2O + 89.69 ATP + 0.057 Lipids + 0.368 Protein + 0.33 Carbohydrates + 0.065 RNA + 0.0019 DNA + Cofactors and small molecules → 89.69 H+ + 89.69 Phosphate + 89.69 ADP + Biomass  (cytoplasm) Closed in the default model.

13. Biomass composition (g/g)- Glycerol (BIOMASS_glyc)
   70.66 H2O + 70.66 ATP + 0.0248 Lipids + 0.4097 Protein + 0.3589 Carbohydrates + 0.0737 RNA + 0.0019 DNA + Cofactors and small molecules → 70.66 H+ + 70.66 Phosphate + 70.66 ADP + Biomass  (cytoplasm) Closed in the default model.

14. Biomass composition (g/g)- Methanol (BIOMASS_meoh)
   166.771 H2O + 166.771 ATP + 0.0197 Lipids + 0.5023 Protein + 0.2724 Carbohydrates + 0.0649 RNA + 0.0018 DNA + Cofactors and small molecules → 166.771 H+ + 166.771 Phosphate + 166.771 ADP + Biomass  (cytoplasm) Closed in the default model.

15. phosphoribosylaminoimidazolecarboxamide formyltransferase (AICART_no_1_rvs)
   Tetrahydrofolate + 5-Formamido-1-(5-phospho-D-ribosyl)imidazole-4-carboxamide → 10-Formyltetrahydrofolate + 5-Amino-1-(5-Phospho-D-ribosyl)imidazole-4-carboxamide  (cytoplasm)
   Genes: PAS_chr2-1_0660

16. methenyltetrahydrofolate cyclohydrolase (MTHFC_no_1_rvs)
   H+ + 10-Formyltetrahydrofolate → H2O + 5,10-Methenyltetrahydrofolate  (cytoplasm)
   Genes: PAS_chr1-4_0632

17. methenyltetrahydrofolate cyclohydrolase (MTHFC_no_1_fwd)
   H2O + 5,10-Methenyltetrahydrofolate → H+ + 10-Formyltetrahydrofolate  (cytoplasm)
   Genes: PAS_chr1-4_0632

18. phosphoribosylaminoimidazolecarboxamide formyltransferase (AICART_no_1_fwd)
   10-Formyltetrahydrofolate + 5-Amino-1-(5-Phospho-D-ribosyl)imidazole-4-carboxamide → Tetrahydrofolate + 5-Formamido-1-(5-phospho-D-ribosyl)imidazole-4-carboxamide  (cytoplasm)
   Genes: PAS_chr2-1_0660

19. IMP cyclohydrolase (IMPC_no_1_rvs)
   5-Formamido-1-(5-phospho-D-ribosyl)imidazole-4-carboxamide → H2O + IMP  (cytoplasm)
   Genes: PAS_chr2-1_0660

20. adenylosuccinate synthase (ADSS_no_1_fwd)
   IMP + GTP + L-Aspartate → 2 H+ + Phosphate + GDP + N6-(1,2-Dicarboxyethyl)-AMP  (cytoplasm)
   Genes: PAS_chr4_0613

21. adenylsuccinate lyase (ADSL1r_no_1_fwd)
   N6-(1,2-Dicarboxyethyl)-AMP → AMP + Fumarate  (cytoplasm)
   Genes: PAS_chr2-2_0329

22. Fumarate dependent DHORD (DHORDfum_no_1_fwd)
   Fumarate + (S)-Dihydroorotate → Succinate + Orotate  (cytoplasm)
   Genes: PAS_chr2-2_0021

23. orotate phosphoribosyltransferase (ORPT_no_1_rvs)
   5-Phospho-alpha-D-ribose 1-diphosphate + Orotate → Diphosphate + Orotidine 5'-phosphate  (cytoplasm)
   Genes: PAS_chr3_1197

24. orotidine-5'-phosphate decarboxylase (OMPDC_no_1_fwd)
   H+ + Orotidine 5'-phosphate → CO2 + UMP  (cytoplasm)
   Genes: PAS_chr3_0381

25. FAB RNA mmol/g (fabRNA)
   4.352 H2O + 7.46 ATP + 0.673 AMP + 0.728 UMP + 0.961 GMP + 0.782 CMP → 7.46 H+ + 7.46 Phosphate + 7.46 ADP + fabRNA  (cytoplasm)

26. total fab g/g fab (pFAB)
   0.997 fabAA + 0.003 fabRNA + 2.84e-05 fabDNA → fab  (cytoplasm)

27. ROL RNA mmol/g (rolRNA)
   4.342 H2O + 7.444 ATP + 0.977 AMP + 0.716 UMP + 0.808 GMP + 0.601 CMP → 7.444 H+ + 7.444 Phosphate + 7.444 ADP + rolRNA  (cytoplasm) Closed in the default model.

28. total ROL g/g ROL (pROL)
   0.997 rolAA + 0.003 rolRNA + 2.84e-05 rolDNA → rol  (cytoplasm) Closed in the default model.

29. 5'-nucleotidase (UMP) (NTD2_no_1_fwd)
   H2O + UMP → Phosphate + Uridine  (cytoplasm)
   Genes: PAS_chr1-3_0130

30. tRNA-dihydrouridine synthase (TRNADHUS_no_1_fwd)
   H+ + NADPH + Uridine → NADP + 3,4-dihydrouridine  (cytoplasm)
   Genes: PAS_chr1-4_0247

31. tRNA-dihydrouridine synthase (TRNADHUS_no_2_fwd)
   H+ + NADPH + Uridine → NADP + 3,4-dihydrouridine  (cytoplasm)
   Genes: PAS_FragB_0019

32. uridine kinase (ATP:Uridine) (URIK1_no_1_fwd)
   ATP + Uridine → H+ + ADP + UMP  (cytoplasm)
   Genes: PAS_chr2-1_0770

33. RNA composition (mmol/g) - polymerization (RNA_no_1_fwd)
   0.8794 AMP + 0.7618 UMP + 0.7045 GMP + 0.7774 CMP → RNA  (cytoplasm)
   Genes: PAS_chr3_0942 and PAS_chr1-1_0259 and PAS_chr3_0568 and PAS_chr3_0651 and PAS_chr3_0574 and PAS_chr2-2_0431 and PAS_chr2-2_0387 and PAS_chr2-1_0125 and PAS_chr2-1_0554 and PAS_chr4_0826 and PAS_chr1-4_0324 and PAS_chr4_0925 and PAS_chr4_0697 and PAS_chr4_0302 and PAS_chr4_0239 and PAS_chr1-4_0645 and PAS_chr4_0735

34. RNA composition (mmol/g) - polymerization (RNA_no_2_fwd)
   0.8794 AMP + 0.7618 UMP + 0.7045 GMP + 0.7774 CMP → RNA  (cytoplasm)
   Genes: PAS_chr1-4_0359

35. RNA composition (mmol/g) - polymerization (RNA_no_3_fwd)
   0.8794 AMP + 0.7618 UMP + 0.7045 GMP + 0.7774 CMP → RNA  (cytoplasm)
   Genes: PAS_chr2-1_0223

36. RNA composition (mmol/g) - polymerization (RNA_no_4_fwd)
   0.8794 AMP + 0.7618 UMP + 0.7045 GMP + 0.7774 CMP → RNA  (cytoplasm)
   Genes: PAS_chr2-2_0434

37. RNA composition (mmol/g) - polymerization (RNA_no_5_fwd)
   0.8794 AMP + 0.7618 UMP + 0.7045 GMP + 0.7774 CMP → RNA  (cytoplasm)
   Genes: PAS_chr2-2_0309

38. RNA composition (mmol/g) - polymerization (RNA_no_6_fwd)
   0.8794 AMP + 0.7618 UMP + 0.7045 GMP + 0.7774 CMP → RNA  (cytoplasm)
   Genes: PAS_chr2-2_0104

39. RNA composition (mmol/g) - polymerization (RNA_no_7_fwd)
   0.8794 AMP + 0.7618 UMP + 0.7045 GMP + 0.7774 CMP → RNA  (cytoplasm)
   Genes: PAS_chr3_0157

40. RNA composition (mmol/g) - polymerization (RNA_no_8_fwd)
   0.8794 AMP + 0.7618 UMP + 0.7045 GMP + 0.7774 CMP → RNA  (cytoplasm)
   Genes: PAS_chr3_0244

41. RNA composition (mmol/g) - polymerization (RNA_no_9_fwd)
   0.8794 AMP + 0.7618 UMP + 0.7045 GMP + 0.7774 CMP → RNA  (cytoplasm)
   Genes: PAS_chr3_0244

42. RNA composition (mmol/g) - polymerization (RNA_no_10_fwd)
   0.8794 AMP + 0.7618 UMP + 0.7045 GMP + 0.7774 CMP → RNA  (cytoplasm)
   Genes: PAS_chr3_0707

43. RNA composition (mmol/g) - polymerization (RNA_no_11_fwd)
   0.8794 AMP + 0.7618 UMP + 0.7045 GMP + 0.7774 CMP → RNA  (cytoplasm)
   Genes: PAS_chr4_0344

44. RNA composition (mmol/g) - polymerization (RNA_no_12_fwd)
   0.8794 AMP + 0.7618 UMP + 0.7045 GMP + 0.7774 CMP → RNA  (cytoplasm)
   Genes: PAS_chr4_0906

45. UMP kinase (UMPK_no_1_fwd)
   ATP + UMP → ADP + UDP  (cytoplasm)
   Genes: PAS_chr2-1_0543

46. uridine kinase (GTP:Uridine) (URIK2_no_1_fwd)
   GTP + Uridine → H+ + UMP + GDP  (cytoplasm)
   Genes: PAS_chr2-1_0770

47. orotate phosphoribosyltransferase (ORPT_no_1_fwd)
   Diphosphate + Orotidine 5'-phosphate → 5-Phospho-alpha-D-ribose 1-diphosphate + Orotate  (cytoplasm)
   Genes: PAS_chr3_1197

48. xanthine phosphoribosyltransferase (XPPT_no_1_fwd)
   5-Phospho-alpha-D-ribose 1-diphosphate + Xanthine → Diphosphate + Xanthosine 5'-phosphate  (cytoplasm)
   Genes: PAS_chr2-1_0681

49. GMP synthase (GMPS2_no_1_fwd)
   H2O + L-Glutamine + ATP + Xanthosine 5'-phosphate → Diphosphate + 2 H+ + L-Glutamate + AMP + GMP  (cytoplasm)
   Genes: PAS_chr1-3_0191

50. Aminoacid composition mmol/g) (PROTEINS)
   0.803 L-Glutamine + 0.803 L-Glutamate + 0.068 L-Methionine + 0.56 L-Serine + 0.932 L-Alanine + 0.389 L-Aspartate + 0.618 Glycine + 0.389 L-Asparagine + 0.609 L-Arginine + 0.114 Ornithine + 0.124 L-Tryptophan + 0.275 L-Phenylalanine + 0.563 L-Lysine + 0.189 L-Tyrosine + 0.515 L-Threonine + 0.013 L-Cysteine + 0.616 L-Leucine + 0.162 L-Histidine + 0.507 L-Valine + 0.331 L-Proline + 0.387 L-Isoleucine → Protein  (cytoplasm)

51. Fab protein (fabAA)
   30.6 H2O + 0.336 L-Glutamine + 0.372 L-Glutamate + 39.873 ATP + 0.053 L-Methionine + 1.168 L-Serine + 0.495 L-Alanine + 0.407 L-Aspartate + 0.637 Glycine + 0.248 L-Asparagine + 0.336 L-Arginine + 0.124 L-Tryptophan + 0.389 L-Phenylalanine + 0.513 L-Lysine + 0.283 L-Tyrosine + 0.903 L-Threonine + 0.23 L-Cysteine + 0.726 L-Leucine + 0.177 L-Histidine + 0.867 L-Valine + 0.743 L-Proline + 0.265 L-Isoleucine → 39.873 H+ + 39.873 Phosphate + 39.873 ADP + fabAA  (cytoplasm)

52. Aminoacid compositionmu 0.05 (mmol/g) (PROTEINSglycmet05)
   0.619 L-Glutamine + 0.619 L-Glutamate + 0.018 L-Methionine + 0.578 L-Serine + 0.777 L-Alanine + 0.447 L-Aspartate + 0.714 Glycine + 0.447 L-Asparagine + 0.678 L-Arginine + 0.09 L-Tryptophan + 0.307 L-Phenylalanine + 0.596 L-Lysine + 0.235 L-Tyrosine + 0.587 L-Threonine + 0.036 L-Cysteine + 0.66 L-Leucine + 0.208 L-Histidine + 0.515 L-Valine + 0.461 L-Proline + 0.407 L-Isoleucine → Protein  (cytoplasm) Closed in the default model.

53. Aminoacid compositionmu 0.16 (mmol/g) (PROTEINSglycmet16)
   0.718 L-Glutamine + 0.718 L-Glutamate + 0.001 L-Methionine + 0.572 L-Serine + 0.927 L-Alanine + 0.413 L-Aspartate + 0.681 Glycine + 0.413 L-Asparagine + 0.681 L-Arginine + 0.091 L-Tryptophan + 0.291 L-Phenylalanine + 0.627 L-Lysine + 0.191 L-Tyrosine + 0.554 L-Threonine + 0.009 L-Cysteine + 0.627 L-Leucine + 0.191 L-Histidine + 0.5 L-Valine + 0.418 L-Proline + 0.4 L-Isoleucine → Protein  (cytoplasm) Closed in the default model.

54. ROL protein (rolAA)
   30.062 H2O + 0.44 L-Glutamine + 0.305 L-Glutamate + 39.172 ATP + 0.034 L-Methionine + 0.813 L-Serine + 0.508 L-Alanine + 0.44 L-Aspartate + 0.711 Glycine + 0.373 L-Asparagine + 0.305 L-Arginine + 0.102 L-Tryptophan + 0.508 L-Phenylalanine + 0.508 L-Lysine + 0.406 L-Tyrosine + 0.745 L-Threonine + 0.203 L-Cysteine + 0.576 L-Leucine + 0.203 L-Histidine + 0.88 L-Valine + 0.508 L-Proline + 0.542 L-Isoleucine → 39.172 H+ + 39.172 Phosphate + 39.172 ADP + rolAA  (cytoplasm) Closed in the default model.

55. Aminoacid composition (mmol/g) - Glycerol (PROTEINS_glyc)
   0.7272 L-Glutamine + 0.7272 L-Glutamate + 0.0749 L-Methionine + 0.6103 L-Serine + 0.8071 L-Alanine + 0.4495 L-Aspartate + 0.5811 Glycine + 0.4495 L-Asparagine + 0.4967 L-Arginine + 0.097 L-Tryptophan + 0.2932 L-Phenylalanine + 0.6166 L-Lysine + 0.2054 L-Tyrosine + 0.6189 L-Threonine + 0.032 L-Cysteine + 0.6606 L-Leucine + 0.1909 L-Histidine + 0.5404 L-Valine + 0.4063 L-Proline + 0.4094 L-Isoleucine → Protein  (cytoplasm) Closed in the default model.

56. Aminoacid composition (mmol/g) - Methanol (PROTEINS_meoh)
   0.6083 L-Glutamine + 0.6083 L-Glutamate + 0.0892 L-Methionine + 0.5668 L-Serine + 0.7674 L-Alanine + 0.5356 L-Aspartate + 0.6344 Glycine + 0.5356 L-Asparagine + 0.5053 L-Arginine + 0.081 L-Tryptophan + 0.3099 L-Phenylalanine + 0.6194 L-Lysine + 0.2376 L-Tyrosine + 0.5692 L-Threonine + 0.0357 L-Cysteine + 0.6906 L-Leucine + 0.2242 L-Histidine + 0.5356 L-Valine + 0.4001 L-Proline + 0.4333 L-Isoleucine → Protein  (cytoplasm) Closed in the default model.

57. O-Phospho-4-hydroxy-L-threonine:2-oxoglutarate aminotransferase (OHPBAT_no_1_fwd)
   L-Glutamate + 2-Oxo-3-hydroxy-4-phosphobutanoate → 2-Oxoglutarate + O-Phospho-4-hydroxy-L-threonine  (cytoplasm)
   Genes: PAS_chr3_0566

58. O-Phospho-4-hydroxy-L-threonine:2-oxoglutarate aminotransferase (OHPBAT_no_1_rvs)
   2-Oxoglutarate + O-Phospho-4-hydroxy-L-threonine → L-Glutamate + 2-Oxo-3-hydroxy-4-phosphobutanoate  (cytoplasm)
   Genes: PAS_chr3_0566

59. tryptophan transaminase (TRPTA_no_1_rvs)
   L-Glutamate + Indolepyruvate → 2-Oxoglutarate + L-Tryptophan  (cytoplasm)
   Genes: PAS_chr1-4_0608

60. tryptophan transaminase (TRPTA_no_1_fwd)
   2-Oxoglutarate + L-Tryptophan → L-Glutamate + Indolepyruvate  (cytoplasm)
   Genes: PAS_chr1-4_0608

61. tryptophan transaminase (TRPTA_no_2_rvs)
   L-Glutamate + Indolepyruvate → 2-Oxoglutarate + L-Tryptophan  (cytoplasm)
   Genes: PAS_chr4_0147

62. tryptophan transaminase (TRPTA_no_2_fwd)
   2-Oxoglutarate + L-Tryptophan → L-Glutamate + Indolepyruvate  (cytoplasm)
   Genes: PAS_chr4_0147

63. 2-aminoadipate transaminase (AATA_no_1_fwd)
   L-Glutamate + 2-Oxoadipate → 2-Oxoglutarate + L-2-Aminoadipate  (cytoplasm)
   Genes: PAS_chr1-4_0608

64. L-aminoadipate-semialdehyde dehydrogenase (NADH) (AASAD2_no_1_fwd)
   H+ + ATP + NADH + L-2-Aminoadipate → Diphosphate + NAD+ + AMP + L-2-Aminoadipate 6-semialdehyde  (cytoplasm)
   Genes: PAS_chr1-4_0153

65. L-aminoadipate-semialdehyde dehydrogenase (NADH) (AASAD3_no_1_fwd)
   H2O + NAD+ + L-2-Aminoadipate 6-semialdehyde → 2 H+ + NADH + L-2-Aminoadipate  (cytoplasm)
   Genes: PAS_chr1-4_0153

66. L-aminoadipate-semialdehyde dehydrogenase (NADPH) (AASAD1_no_1_fwd)
   H+ + ATP + NADPH + L-2-Aminoadipate → Diphosphate + AMP + NADP + L-2-Aminoadipate 6-semialdehyde  (cytoplasm)
   Genes: PAS_chr1-4_0153

67. saccharopine dehydrogenase (NADP, L-glutamate forming) (SACCD1_no_1_fwd)
   H+ + L-Glutamate + NADPH + L-2-Aminoadipate 6-semialdehyde → H2O + NADP + L-Saccharopine  (cytoplasm)
   Genes: PAS_chr3_0528

68. saccharopine dehydrogenase (NADP, L-glutamate forming) (SACCD1_no_1_rvs)
   H2O + NADP + L-Saccharopine → H+ + L-Glutamate + NADPH + L-2-Aminoadipate 6-semialdehyde  (cytoplasm)
   Genes: PAS_chr3_0528

69. L-alanine transaminase (ALATA_L_no_1_rvs)
   L-Glutamate + Pyruvate → 2-Oxoglutarate + L-Alanine  (cytoplasm)
   Genes: PAS_chr3_0482

70. 3-sulfino-alanine transaminase (irreversible) (3SALATAi_no_1_fwd)
   2-Oxoglutarate + 3-Sulfino-L-alanine → L-Glutamate + 3-Sulfinylpyruvate  (cytoplasm)
   Genes: PAS_chr1-1_0200

71. aspartate transaminase (ASPTA_no_1_rvs)
   L-Glutamate + Oxaloacetate → 2-Oxoglutarate + L-Aspartate  (cytoplasm)
   Genes: PAS_chr4_0974

72. 3-sulfino-alanine transaminase (irreversible) (3SALATAi_no_2_fwd)
   2-Oxoglutarate + 3-Sulfino-L-alanine → L-Glutamate + 3-Sulfinylpyruvate  (cytoplasm)
   Genes: PAS_chr4_0974

73. dihydrofolate synthase (DHFS_no_1_fwd)
   L-Glutamate + ATP + Dihydropteroate → H+ + Phosphate + ADP + 7,8-Dihydrofolate  (cytoplasm)
   Genes: PAS_chr1-4_0009

74. dihydrofolate reductase (irreversible) (DHFRi_no_1_fwd)
   H+ + NADPH + 7,8-Dihydrofolate → NADP + Tetrahydrofolate  (cytoplasm)
   Genes: PAS_chr1-4_0697

75. formate-tetrahydrofolate ligase (FTHFLi_no_1_fwd)
   ATP + Formate + Tetrahydrofolate → Phosphate + ADP + 10-Formyltetrahydrofolate  (cytoplasm)
   Genes: PAS_chr1-4_0632

76. phosphoribosylglycinamide formyltransferase, irreversible (GARFTi_no_1_fwd)
   10-Formyltetrahydrofolate + N1-(5-Phospho-D-ribosyl)glycinamide → H+ + Tetrahydrofolate + N2-Formyl-N1-(5-phospho-D-ribosyl)glycinamide  (cytoplasm)
   Genes: PAS_chr2-1_0121

77. phosphoribosylformylglycinamidine synthase (PRFGS_no_1_fwd)
   H2O + L-Glutamine + ATP + N2-Formyl-N1-(5-phospho-D-ribosyl)glycinamide → H+ + Phosphate + L-Glutamate + ADP + 2-(Formamido)-N1-(5-phospho-D-ribosyl)acetamidine  (cytoplasm)
   Genes: PAS_chr1-4_0551

78. phosphoribosylaminoimidazole synthase (PRAIS_no_1_fwd)
   ATP + 2-(Formamido)-N1-(5-phospho-D-ribosyl)acetamidine → Phosphate + ADP + 5-amino-1-(5-phospho-D-ribosyl)imidazole  (cytoplasm)
   Genes: PAS_chr2-1_0121

79. phosphoribosylaminoimidazole carboxylase (AIRCr_no_1_fwd)
   CO2 + 5-amino-1-(5-phospho-D-ribosyl)imidazole → H+ + 5-amino-1-(5-phospho-D-ribosyl)imidazole-4-carboxylate  (cytoplasm)
   Genes: PAS_chr3_0085

80. phosphoribosylaminoimidazole carboxylase (AIRCr_no_1_rvs)
   H+ + 5-amino-1-(5-phospho-D-ribosyl)imidazole-4-carboxylate → CO2 + 5-amino-1-(5-phospho-D-ribosyl)imidazole  (cytoplasm)
   Genes: PAS_chr3_0085

81. phosphoribosylaminoimidazolesuccinocarboxamide synthase (PRASCS_no_1_fwd)
   ATP + L-Aspartate + 5-amino-1-(5-phospho-D-ribosyl)imidazole-4-carboxylate → 2 H+ + Phosphate + ADP + (S)-2-[5-Amino-1-(5-phospho-D-ribosyl)imidazole-4-carboxamido]succinate  (cytoplasm)
   Genes: PAS_chr1-4_0450

82. adenylosuccinate lyase (ADSL2r_no_1_fwd)
   (S)-2-[5-Amino-1-(5-phospho-D-ribosyl)imidazole-4-carboxamido]succinate → Fumarate + 5-Amino-1-(5-Phospho-D-ribosyl)imidazole-4-carboxamide  (cytoplasm)
   Genes: PAS_chr2-2_0329

83. adenylosuccinate lyase (ADSL2r_no_1_rvs)
   Fumarate + 5-Amino-1-(5-Phospho-D-ribosyl)imidazole-4-carboxamide → (S)-2-[5-Amino-1-(5-phospho-D-ribosyl)imidazole-4-carboxamido]succinate  (cytoplasm)
   Genes: PAS_chr2-2_0329

84. phosphoribosylaminoimidazolesuccinocarboxamide synthase (PRASCS_no_1_rvs)
   2 H+ + Phosphate + ADP + (S)-2-[5-Amino-1-(5-phospho-D-ribosyl)imidazole-4-carboxamido]succinate → ATP + L-Aspartate + 5-amino-1-(5-phospho-D-ribosyl)imidazole-4-carboxylate  (cytoplasm)
   Genes: PAS_chr1-4_0450

85. L-aspartate oxidase (ASPO1_no_1_fwd)
   H2O + Oxygen + L-Aspartate → Ammonium + H2O2 + Oxaloacetate  (cytoplasm)
   Genes: PAS_chr3_0406

86. malate dehydrogenase (MDH_no_1_rvs)
   H+ + NADH + Oxaloacetate → NAD+ + L-Malate  (cytoplasm)
   Genes: PAS_chr4_0815

87. malic enzyme (NAD) (ME1_no_1_fwd)
   NAD+ + L-Malate → CO2 + NADH + Pyruvate  (cytoplasm)
   Genes: PAS_chr3_0181

88. D-citramalate synthase (CITMALS)
   H2O + Pyruvate + Acetyl-CoA → H+ + CoA + (R)-2-Methylmalate  (cytoplasm) Closed in the default model.

89. (R)-2-Methylmalate hydro-lyase (CITCONH)
   (R)-2-Methylmalate → H2O + Citraconate  (cytoplasm)

90. 3-isopropylmalate/(R)-2-methylmalate dehydratase (E3MMALH)
   H2O + Citraconate → D-erythro-3-Methylmalate  (cytoplasm)

91. (2R,3S)-3-methylmalate:NAD+ oxidoreductase (E3MMALOR_no_1_fwd)
   NAD+ + D-erythro-3-Methylmalate → CO2 + NADH + 2-Oxobutanoate  (cytoplasm)
   Genes: PAS_chr3_0039

92. L-phenylalanine:pyruvate aminotransferase (PHEPYRAT_no_1_fwd)
   Pyruvate + L-Phenylalanine → L-Alanine + Phenylpyruvate  (cytoplasm)
   Genes: PAS_chr4_0147

93. L-phenylalanine:pyruvate aminotransferase (PHEPYRAT_no_1_rvs)
   L-Alanine + Phenylpyruvate → Pyruvate + L-Phenylalanine  (cytoplasm)
   Genes: PAS_chr4_0147

94. L-phenylalanine:pyruvate aminotransferase (PHEPYRAT_no_2_fwd)
   Pyruvate + L-Phenylalanine → L-Alanine + Phenylpyruvate  (cytoplasm)
   Genes: PAS_chr1-1_0200

95. L-phenylalanine:pyruvate aminotransferase (PHEPYRAT_no_2_rvs)
   L-Alanine + Phenylpyruvate → Pyruvate + L-Phenylalanine  (cytoplasm)
   Genes: PAS_chr1-1_0200

96. L-phenylalanine:pyruvate aminotransferase (PHEPYRAT_no_3_fwd)
   Pyruvate + L-Phenylalanine → L-Alanine + Phenylpyruvate  (cytoplasm)
   Genes: PAS_chr1-4_0608

97. L-phenylalanine:pyruvate aminotransferase (PHEPYRAT_no_3_rvs)
   L-Alanine + Phenylpyruvate → Pyruvate + L-Phenylalanine  (cytoplasm)
   Genes: PAS_chr1-4_0608

98. L-phenylalanine:pyruvate aminotransferase (PHEPYRAT_no_4_fwd)
   Pyruvate + L-Phenylalanine → L-Alanine + Phenylpyruvate  (cytoplasm)
   Genes: PAS_chr2-1_0684

99. L-phenylalanine:pyruvate aminotransferase (PHEPYRAT_no_4_rvs)
   L-Alanine + Phenylpyruvate → Pyruvate + L-Phenylalanine  (cytoplasm)
   Genes: PAS_chr2-1_0684

100. L-phenylalanine:pyruvate aminotransferase (PHEPYRAT_no_5_fwd)
   Pyruvate + L-Phenylalanine → L-Alanine + Phenylpyruvate  (cytoplasm)
   Genes: PAS_chr4_0974

101. L-phenylalanine:pyruvate aminotransferase (PHEPYRAT_no_5_rvs)
   L-Alanine + Phenylpyruvate → Pyruvate + L-Phenylalanine  (cytoplasm)
   Genes: PAS_chr4_0974

102. phenylalanine transaminase (PHETA1_no_1_fwd)
   2-Oxoglutarate + L-Phenylalanine → L-Glutamate + Phenylpyruvate  (cytoplasm)
   Genes: PAS_chr1-4_0608

103. dihydrofolate synthase (DHFS_no_2_fwd)
   L-Glutamate + ATP + Dihydropteroate → H+ + Phosphate + ADP + 7,8-Dihydrofolate  (cytoplasm)
   Genes: PAS_chr4_0196

104. glutamine synthetase (GLNS_no_1_fwd)
   Ammonium + L-Glutamate + ATP → H+ + Phosphate + L-Glutamine + ADP  (cytoplasm)
   Genes: PAS_chr4_0785

105. pyridoxal 5'-phosphate synthase (glutamine hydrolysing) (PYDXS_no_1_fwd)
   L-Glutamine + Glyceraldehyde 3-phosphate + D-Ribulose 5-phosphate → 3 H2O + H+ + Phosphate + L-Glutamate + Pyridoxal 5'-phosphate  (cytoplasm)
   Genes: PAS_chr1-4_0392

106. glutamate 5-kinase (GLU5K_no_1_fwd)
   L-Glutamate + ATP → ADP + L-Glutamate 5-phosphate  (cytoplasm)
   Genes: PAS_chr3_0294

107. glutamate-5-semialdehyde dehydrogenase (G5SD2_no_1_fwd)
   H+ + NADH + L-Glutamate 5-phosphate → Phosphate + NAD+ + L-Glutamate 5-semialdehyde  (cytoplasm)
   Genes: PAS_chr4_0665

108. L-glutamate 5-semialdehyde dehydratase, reversible (G5SADr)
   L-Glutamate 5-semialdehyde ⇌ H2O + H+ + 1-Pyrroline-5-carboxylate  (cytoplasm)

109. pyrroline-5-carboxylate reductase (P5CR_no_1_fwd)
   2 H+ + NADPH + 1-Pyrroline-5-carboxylate → NADP + L-Proline  (cytoplasm)
   Genes: PAS_chr4_0398

110. Prolyl-tRNA synthetase (PROTRS_no_1_fwd)
   ATP + L-Proline + tRNA(Pro) → Diphosphate + AMP + L-Prolyl-tRNA(Pro)  (cytoplasm)
   Genes: PAS_chr2-2_0209

111. r_AT250_GQ_6803479_peptide_translation
   946 H2O + 473 ATP + 473 GTP + 3 L-Tyrosyl-tRNA(Tyr) + 22 L-Alanyl-tRNA(Ala) + 5 L-Arginyl-tRNA(Arg) + 5 L-Asparaginyl-tRNA(Asn) + 4 L-Cysteinyl-tRNA(Cys) + 7 L-Glutaminyl-tRNA(Gln) + 21 Glycyl-tRNA(Gly) + 7 L-Histidyl-tRNA(His) + 12 L-Isoleucyl-tRNA(Ile) + 19 L-Leucyl-tRNA(Leu) + 20 L-Lysine-tRNA (Lys) + 12 L-Methionyl-tRNA (Met) + 11 L-Phenylalanyl-tRNA(Phe) + 14 L-Prolyl-tRNA(Pro) + 10 L-Seryl-tRNA(Ser) + 10 L-Threonyl-tRNA(Thr) + 2 L-Tryptophanyl-tRNA(Trp) + 22 L-Valyl-tRNA(Val) + 19 L-Aspartyl-tRNA(Asp) + 11 L-Glutamyl-tRNA(Glu) → 946 H+ + 946 Phosphate + 473 ADP + 473 GDP + 3 tRNA(Tyr) + 22 tRNA(Ala) + 5 tRNA(Arg) + 5 tRNA(Asn) + 4 tRNA(Cys) + 7 tRNA(Gln) + 21 tRNA(Gly) + 7 tRNA(His) + 12 tRNA(Ile) + 19 tRNA(Leu) + 20 tRNA(Lys) + 12 tRNA(Met) + 11 tRNA(Phe) + 14 tRNA(Pro) + 10 tRNA(Ser) + 10 tRNA(Thr) + 2 tRNA(Trp) + 22 tRNA(Val) + 19 tRNA(Asp) + 11 tRNA (Glu) + AT250_GQ_6803479_peptide  (cytoplasm)

112. AT250_GQ_6803479 folding into c (AT250_GQ_6803479_folding_c)
   AT250_GQ_6803479_peptide → AT250_GQ_6803479_folding  (cytoplasm)

113. RPE_no_1_fwd_complex_formation
   AT250_GQ_6803479_folding → RPE_no_1_fwd_complex  (cytoplasm)

114. RPE_no_1_rvs_complex_formation
   AT250_GQ_6803479_folding → RPE_no_1_rvs_complex  (cytoplasm)

115. AT250_GQ_6803479 Misfolding (AT250_GQ_6803479_misfold_c)
   AT250_GQ_6803479_folding → AT250_GQ_6803479_misfolding  (cytoplasm)

116. AT250_GQ_6803479 Misfolding (AT250_GQ_6803479_degradation_misfolding_c)
   AT250_GQ_6803479_misfolding → AT250_GQ_6803479_subunit  (cytoplasm)

117. r_AT250_GQ_6803479_subunit_degradation
   305 H2O + 305 ATP + AT250_GQ_6803479_subunit → 305 H+ + 305 Phosphate + 7 L-Glutamine + 11 L-Glutamate + 305 ADP + 12 L-Methionine + 10 L-Serine + 22 L-Alanine + 19 L-Aspartate + 21 Glycine + 5 L-Asparagine + 5 L-Arginine + 2 L-Tryptophan + 11 L-Phenylalanine + 20 L-Lysine + 3 L-Tyrosine + 10 L-Threonine + 4 L-Cysteine + 19 L-Leucine + 7 L-Histidine + 22 L-Valine + 14 L-Proline + 12 L-Isoleucine  (cytoplasm)

118. L-tyrosine:pyruvate aminotransferase (TYRPYRAT_no_1_rvs)
   L-Alanine + 3-(4-Hydroxyphenyl)pyruvate → Pyruvate + L-Tyrosine  (cytoplasm)
   Genes: PAS_chr4_0147

119. L-tyrosine:pyruvate aminotransferase (TYRPYRAT_no_1_fwd)
   Pyruvate + L-Tyrosine → L-Alanine + 3-(4-Hydroxyphenyl)pyruvate  (cytoplasm)
   Genes: PAS_chr4_0147

120. L-tyrosine:pyruvate aminotransferase (TYRPYRAT_no_2_rvs)
   L-Alanine + 3-(4-Hydroxyphenyl)pyruvate → Pyruvate + L-Tyrosine  (cytoplasm)
   Genes: PAS_chr1-1_0200

121. L-tyrosine:pyruvate aminotransferase (TYRPYRAT_no_2_fwd)
   Pyruvate + L-Tyrosine → L-Alanine + 3-(4-Hydroxyphenyl)pyruvate  (cytoplasm)
   Genes: PAS_chr1-1_0200

122. L-tyrosine:pyruvate aminotransferase (TYRPYRAT_no_3_rvs)
   L-Alanine + 3-(4-Hydroxyphenyl)pyruvate → Pyruvate + L-Tyrosine  (cytoplasm)
   Genes: PAS_chr1-4_0608

123. L-tyrosine:pyruvate aminotransferase (TYRPYRAT_no_3_fwd)
   Pyruvate + L-Tyrosine → L-Alanine + 3-(4-Hydroxyphenyl)pyruvate  (cytoplasm)
   Genes: PAS_chr1-4_0608

124. L-tyrosine:pyruvate aminotransferase (TYRPYRAT_no_4_rvs)
   L-Alanine + 3-(4-Hydroxyphenyl)pyruvate → Pyruvate + L-Tyrosine  (cytoplasm)
   Genes: PAS_chr2-1_0684

125. L-tyrosine:pyruvate aminotransferase (TYRPYRAT_no_4_fwd)
   Pyruvate + L-Tyrosine → L-Alanine + 3-(4-Hydroxyphenyl)pyruvate  (cytoplasm)
   Genes: PAS_chr2-1_0684

126. L-tyrosine:pyruvate aminotransferase (TYRPYRAT_no_5_rvs)
   L-Alanine + 3-(4-Hydroxyphenyl)pyruvate → Pyruvate + L-Tyrosine  (cytoplasm)
   Genes: PAS_chr4_0974

127. L-tyrosine:pyruvate aminotransferase (TYRPYRAT_no_5_fwd)
   Pyruvate + L-Tyrosine → L-Alanine + 3-(4-Hydroxyphenyl)pyruvate  (cytoplasm)
   Genes: PAS_chr4_0974

128. 4-Hydroxyphenylpyruvate:oxygen oxidoreductase (34HPPOR_no_1_fwd)
   Oxygen + 3-(4-Hydroxyphenyl)pyruvate → CO2 + Homogentisate  (cytoplasm)
   Genes: PAS_chr4_0335

129. tyrosine transaminase, irreversible (TYRTAi_no_1_fwd)
   L-Glutamate + 3-(4-Hydroxyphenyl)pyruvate → 2-Oxoglutarate + L-Tyrosine  (cytoplasm)
   Genes: PAS_chr1-4_0608

130. beta-alanine:2-oxoglutarate aminotransferase (APAT2r_no_1_fwd)
   2-Oxoglutarate + beta-Alanine → L-Glutamate + 3-Oxopropanoate  (cytoplasm)
   Genes: PAS_chr2-1_0107

131. gamma-glutamylcysteine synthetase (GLUCYS_no_1_fwd)
   L-Glutamate + ATP + L-Cysteine → H+ + Phosphate + ADP + gamma-L-Glutamyl-L-cysteine  (cytoplasm)
   Genes: PAS_chr1-1_0184

132. gamma-glutamylcyclotransferase (GGLUCTC)
   gamma-L-Glutamyl-L-cysteine ⇌ 5-Oxoproline + L-Cysteine  (cytoplasm)

133. 5-Oxoproline amidohydrolase (ATP-hydrolysing) (ir) (OPAHir_no_1_fwd)
   2 H2O + ATP + 5-Oxoproline → H+ + Phosphate + L-Glutamate + ADP  (cytoplasm)
   Genes: PAS_chr2-2_0423

134. Glutamate Decarboxylase (GLUDC_no_1_fwd)
   H+ + L-Glutamate → CO2 + 4-Aminobutanoate  (cytoplasm)
   Genes: PAS_chr3_0965

135. 4-aminobutyrate transaminase (ABTA_no_1_fwd)
   2-Oxoglutarate + 4-Aminobutanoate → L-Glutamate + Succinate semialdehyde  (cytoplasm)
   Genes: PAS_chr4_0677

136. Glutamate Decarboxylase (GLUDC_no_2_fwd)
   H+ + L-Glutamate → CO2 + 4-Aminobutanoate  (cytoplasm)
   Genes: PAS_chr2-1_0343

137. 4-aminobutyrate transaminase (ABTA_no_2_fwd)
   2-Oxoglutarate + 4-Aminobutanoate → L-Glutamate + Succinate semialdehyde  (cytoplasm)
   Genes: PAS_chr2-1_0107

138. glutamate dehydrogenase (NAD) (GLUDxi_no_1_fwd)
   H2O + L-Glutamate + NAD+ → H+ + Ammonium + 2-Oxoglutarate + NADH  (cytoplasm)
   Genes: PAS_chr2-1_0311

139. beta-alanine:2-oxoglutarate aminotransferase (APAT2r_no_2_fwd)
   2-Oxoglutarate + beta-Alanine → L-Glutamate + 3-Oxopropanoate  (cytoplasm)
   Genes: PAS_chr4_0677

140. Glutamyl-tRNA synthetase (GLUTRS_no_1_fwd)
   L-Glutamate + ATP + tRNA (Glu) → Diphosphate + AMP + L-Glutamyl-tRNA(Glu)  (cytoplasm)
   Genes: PAS_chr1-4_0598

141. r_AT250_GQ_6803809_peptide_translation
   1258 H2O + 629 ATP + 629 GTP + 6 L-Tyrosyl-tRNA(Tyr) + 31 L-Alanyl-tRNA(Ala) + 11 L-Arginyl-tRNA(Arg) + 11 L-Asparaginyl-tRNA(Asn) + 4 L-Cysteinyl-tRNA(Cys) + 5 L-Glutaminyl-tRNA(Gln) + 21 Glycyl-tRNA(Gly) + 13 L-Histidyl-tRNA(His) + 19 L-Isoleucyl-tRNA(Ile) + 27 L-Leucyl-tRNA(Leu) + 17 L-Lysine-tRNA (Lys) + 7 L-Methionyl-tRNA (Met) + 17 L-Phenylalanyl-tRNA(Phe) + 18 L-Prolyl-tRNA(Pro) + 25 L-Seryl-tRNA(Ser) + 23 L-Threonyl-tRNA(Thr) + 3 L-Tryptophanyl-tRNA(Trp) + 22 L-Valyl-tRNA(Val) + 15 L-Aspartyl-tRNA(Asp) + 19 L-Glutamyl-tRNA(Glu) → 1258 H+ + 1258 Phosphate + 629 ADP + 629 GDP + 6 tRNA(Tyr) + 31 tRNA(Ala) + 11 tRNA(Arg) + 11 tRNA(Asn) + 4 tRNA(Cys) + 5 tRNA(Gln) + 21 tRNA(Gly) + 13 tRNA(His) + 19 tRNA(Ile) + 27 tRNA(Leu) + 17 tRNA(Lys) + 7 tRNA(Met) + 17 tRNA(Phe) + 18 tRNA(Pro) + 25 tRNA(Ser) + 23 tRNA(Thr) + 3 tRNA(Trp) + 22 tRNA(Val) + 15 tRNA(Asp) + 19 tRNA (Glu) + AT250_GQ_6803809_peptide  (cytoplasm)

142. AT250_GQ_6803809 folding into c (AT250_GQ_6803809_folding_c)
   AT250_GQ_6803809_peptide → AT250_GQ_6803809_folding  (cytoplasm)

143. MTAP_no_1_fwd_complex_formation
   AT250_GQ_6803809_folding → MTAP_no_1_fwd_complex  (cytoplasm)

144. AT250_GQ_6803809 Misfolding (AT250_GQ_6803809_misfold_c)
   AT250_GQ_6803809_folding → AT250_GQ_6803809_misfolding  (cytoplasm)

145. AT250_GQ_6803809 Misfolding (AT250_GQ_6803809_degradation_misfolding_c)
   AT250_GQ_6803809_misfolding → AT250_GQ_6803809_subunit  (cytoplasm)

146. r_AT250_GQ_6803809_subunit_degradation
   406 H2O + 406 ATP + AT250_GQ_6803809_subunit → 406 H+ + 406 Phosphate + 5 L-Glutamine + 19 L-Glutamate + 406 ADP + 7 L-Methionine + 25 L-Serine + 31 L-Alanine + 15 L-Aspartate + 21 Glycine + 11 L-Asparagine + 11 L-Arginine + 3 L-Tryptophan + 17 L-Phenylalanine + 17 L-Lysine + 6 L-Tyrosine + 23 L-Threonine + 4 L-Cysteine + 27 L-Leucine + 13 L-Histidine + 22 L-Valine + 18 L-Proline + 19 L-Isoleucine  (cytoplasm)

147. g-glutamyltransferase (GTMLT_no_1_fwd)
   Reduced glutathione + L-Alanine → Cys-Gly + 5-L-Glutamyl-L-alanine  (cytoplasm)
   Genes: PAS_chr3_0561

148. alanyl aminopeptidase (cys-gly) (AMPTASECG_no_1_fwd)
   H2O + Cys-Gly → Glycine + L-Cysteine  (cytoplasm)
   Genes: PAS_chr3_0388

149. phosphopantothenate-cysteine ligase (PPNCL2_no_1_fwd)
   CTP + L-Cysteine + D-4'-Phosphopantothenate → Diphosphate + H+ + CMP + N-((R)-4-Phosphopantothenoyl)-L-cysteine  (cytoplasm)
   Genes: PAS_chr2-2_0204

150. phosphopantothenoylcysteine decarboxylase (PPCDC_no_1_fwd)
   H+ + N-((R)-4-Phosphopantothenoyl)-L-cysteine → CO2 + Pantetheine 4'-phosphate  (cytoplasm)
   Genes: PAS_chr2-1_0871

151. pantetheine-phosphate adenylyltransferase (PTPATi_no_1_fwd)
   H+ + ATP + Pantetheine 4'-phosphate → Diphosphate + Dephospho-CoA  (cytoplasm)
   Genes: PAS_chr4_0023

152. dephospho-CoA kinase (DPCOAK_no_1_fwd)
   ATP + Dephospho-CoA → H+ + ADP + CoA  (cytoplasm)
   Genes: PAS_chr4_0477

153. phosphopantothenoylcysteine decarboxylase (PPCDC_no_2_fwd)
   H+ + N-((R)-4-Phosphopantothenoyl)-L-cysteine → CO2 + Pantetheine 4'-phosphate  (cytoplasm)
   Genes: PAS_chr3_1031

154. thiazole phosphate synthesis (xylulose 5-phosphate), yeast-specific (THZPSN1_PP_no_1_fwd)
   H+ + Glycine + L-Cysteine + O-Acetyl-L-homoserine + D-Xylulose 5-phosphate → 3 H2O + CO2 + Ammonium + Pyruvate + Acetate + 4-Aminobutanoate + 4-Methyl-5-(2-phosphoethyl)-thiazole  (cytoplasm)
   Genes: PAS_chr3_0648

155. thiamine-phosphate diphosphorylase (TMPPP_no_1_fwd)
   H+ + 4-Methyl-5-(2-phosphoethyl)-thiazole + 2-Methyl-4-amino-5-hydroxymethylpyrimidine diphosphate → Diphosphate + Thiamin monophosphate  (cytoplasm)
   Genes: PAS_chr4_0065

156. thiamine-phosphate kinase (MPK)
   ATP + Thiamin monophosphate ⇌ ADP + Thiamine diphosphate  (cytoplasm)

157. thiamine-diphosphate kinase (TMDPPK_no_1_fwd)
   ATP + Thiamine diphosphate → ADP + Thiamin triphosphate  (cytoplasm)
   Genes: PAS_chr3_0052

158. thiamine-phosphate diphosphorylase (TMPPP_no_2_fwd)
   H+ + 4-Methyl-5-(2-phosphoethyl)-thiazole + 2-Methyl-4-amino-5-hydroxymethylpyrimidine diphosphate → Diphosphate + Thiamin monophosphate  (cytoplasm)
   Genes: PAS_chr3_0843

159. Transferases (IND3ACS)
   Acetate + Indole → 2 H+ + Indole-3-acetate  (cytoplasm) Closed in the default model.

160. acetyl-CoA synthetase (ACS_no_1_fwd)
   ATP + CoA + Acetate → Diphosphate + AMP + Acetyl-CoA  (cytoplasm)
   Genes: PAS_chr3_0403

161. Acetyl-CoA:alcohol O-acetyltransferase (ACOHT)
   Acetyl-CoA + Ethanol → CoA + ethylacetate  (cytoplasm)

162. Ethyl acetate-hydrolyzing esterase (ACHLE3_no_1_fwd)
   H2O + ethylacetate → H+ + Acetate + Ethanol  (cytoplasm)
   Genes: PAS_chr4_0922

163. acetyl-CoA synthetase (ACS_no_2_fwd)
   ATP + CoA + Acetate → Diphosphate + AMP + Acetyl-CoA  (cytoplasm)
   Genes: PAS_chr2-1_0767

164. Alcohol Acetyltransferase (2-methylbutanol) (AC2MBTOHT)
   Acetyl-CoA + 2-methyl-1-butanol → CoA + 2-methylbutyl acetate  (cytoplasm)

165. Alcohol Acetyltransferase (Phenylethanol alcohol) (AC2PHETOHT)
   Acetyl-CoA + 2-Phenylethanol → CoA + Phenethyl acetate  (cytoplasm)

166. Isoamyl acetate-hydrolyzing esterase (ACIAMOHT)
   Acetyl-CoA + Isoamyl alcohol → CoA + Isoamyl acetate  (cytoplasm)

167. Isoamyl acetate-hydrolyzing esterase (ACHLE1_no_1_fwd)
   H2O + Isoamyl acetate → H+ + Acetate + Isoamyl alcohol  (cytoplasm)
   Genes: PAS_chr4_0922

168. Isobutyl acetate-hydrolyzing esterase (ACIBUTOHT)
   Acetyl-CoA + Isobutyl alcohol → CoA + isobutyl acetate  (cytoplasm)

169. Isobutyl acetate-hydrolyzing esterase (ACHLE2_no_1_fwd)
   H2O + isobutyl acetate → H+ + Acetate + Isobutyl alcohol  (cytoplasm)
   Genes: PAS_chr4_0922

170. Peptide alpha-N-acetyltransferase (pepat_no_1_fwd)
   Acetyl-CoA + Peptide → CoA + Nalpha-Acetylpeptide  (cytoplasm)
   Genes: PAS_chr2-2_0278

171. Peptide alpha-N-acetyltransferase (pepat_no_2_fwd)
   Acetyl-CoA + Peptide → CoA + Nalpha-Acetylpeptide  (cytoplasm)
   Genes: PAS_chr1-1_0373

172. acetyl-CoA hydrolase (ACOAH_no_1_fwd)
   H2O + Acetyl-CoA → H+ + CoA + Acetate  (cytoplasm)
   Genes: PAS_chr3_0253

173. acetyl-CoA C-acetyltransferase (ACACT1_no_1_fwd)
   2 Acetyl-CoA → CoA + Acetoacetyl-CoA  (cytoplasm)
   Genes: PAS_chr1-4_0304

174. Hydroxymethylglutaryl CoA synthase (HMGCOAS_no_1_rvs)
   H2O + Acetyl-CoA + Acetoacetyl-CoA → H+ + CoA + Hydroxymethylglutaryl-CoA  (cytoplasm)
   Genes: PAS_chr2-1_0191

175. Hydroxymethylglutaryl CoA reductase (HMGCOAR_no_1_rvs)
   2 H+ + 2 NADPH + Hydroxymethylglutaryl-CoA → 2 NADP + CoA + (R)-Mevalonate  (cytoplasm)
   Genes: PAS_chr2-2_0230

176. mevalonate kinase (ctp) (MEVK2_no_1_fwd)
   CTP + (R)-Mevalonate → H+ + CDP + (R)-5-Phosphomevalonate  (cytoplasm)
   Genes: PAS_chr1-3_0187

177. phosphomevalonate kinase (PMEVK_no_1_fwd)
   ATP + (R)-5-Phosphomevalonate → ADP + (R)-5-Diphosphomevalonate  (cytoplasm)
   Genes: PAS_chr2-2_0318

178. diphosphomevalonate decarboxylase (DPMVD_no_1_fwd)
   ATP + (R)-5-Diphosphomevalonate → Phosphate + CO2 + ADP + Isopentenyl diphosphate  (cytoplasm)
   Genes: PAS_chr1-4_0003

179. Farnesyl diphosphate:Isopentenyl diphosphate farnesyl cistransferase (DHDPP_no_1_fwd)
   13 Isopentenyl diphosphate + Farnesyl diphosphate → 13 Diphosphate + Dehydrodolichol diphosphate  (cytoplasm)
   Genes: PAS_chr4_0818

180. Dehydrodolichol-PP phosphatase (DEDOLPP_no_1_fwd)
   H2O + Dehydrodolichol diphosphate → Diphosphate + Dehydrodolichol  (cytoplasm)
   Genes: PAS_chr3_0198

181. Dehydrodolichol saturase (DEDOLS_no_1_fwd)
   H+ + NADPH + Dehydrodolichol → NADP + Dolichol  (cytoplasm)
   Genes: PAS_chr1-4_0673

182. Dehydrodolichol saturase (DEDOLS_no_1_rvs)
   NADP + Dolichol → H+ + NADPH + Dehydrodolichol  (cytoplasm)
   Genes: PAS_chr1-4_0673

183. Dolichol kinase (DOLK_no_1_fwd)
   CTP + Dolichol → H+ + CDP + Dolichyl phosphate  (cytoplasm)
   Genes: PAS_chr2-1_0498

184. nucleoside-diphosphatase (CDP) (NDP11_no_1_fwd)
   H2O + CDP → H+ + Phosphate + CMP  (cytoplasm)
   Genes: PAS_chr1-1_0063

185. cytidylate kinase (CMP) (CYTK1_no_1_rvs)
   ADP + CDP → ATP + CMP  (cytoplasm)
   Genes: PAS_chr2-1_0543

186. nucleoside-diphosphate kinase (ATP:CDP) (NDPK3_no_1_fwd)
   ATP + CDP → ADP + CTP  (cytoplasm)
   Genes: PAS_chr2-2_0059

187. nucleoside-triphosphatase (CTP) (NTP5_no_1_fwd)
   H2O + CTP → H+ + Phosphate + CDP  (cytoplasm)
   Genes: PAS_chr1-1_0063

188. ribonucleoside-diphosphate reductase (CDP) (RNDR3_no_1_fwd)
   CDP + Reduced thioredoxin → H2O + dCDP + Oxidized thioredoxin  (cytoplasm)
   Genes: PAS_chr4_0284

189. cytidylate kinase (dCMP) (CYTK2_no_1_rvs)
   ADP + dCDP → ATP + dCMP  (cytoplasm)
   Genes: PAS_chr2-1_0543

190. FAB DNA mmol/g (fabDNA)
   7.819 H2O + 11.077 ATP + 0.763 dAMP + 0.668 dTMP + 1.007 dCMP + 0.819 dGMP → 11.077 H+ + 11.077 Phosphate + 11.077 ADP + fabDNA  (cytoplasm)

191. ROL DNA mmol/g (rolDNA)
   7.838 H2O + 11.104 ATP + 0.754 dAMP + 1.028 dTMP + 0.851 dCMP + 0.633 dGMP → 11.104 H+ + 11.104 Phosphate + 11.104 ADP + rolDNA  (cytoplasm) Closed in the default model.

192. DNA composition (mmol/g) - polymerization (DNA_no_1_fwd)
   0.9565 dAMP + 0.9565 dTMP + 0.6674 dCMP + 0.6674 dGMP → DNA  (cytoplasm)
   Genes: PAS_chr3_0765 and PAS_chr3_0703 and PAS_chr2-1_0868 and PAS_chr2-1_0163 and PAS_chr2-1_0100 and PAS_chr2-1_0697 and PAS_chr2-2_0349 and PAS_chr1-4_0703 and PAS_chr4_0229 and PAS_chr1-3_0083

193. DNA composition (mmol/g) - polymerization (DNA_no_2_fwd)
   0.9565 dAMP + 0.9565 dTMP + 0.6674 dCMP + 0.6674 dGMP → DNA  (cytoplasm)
   Genes: PAS_chr2-1_0395

194. DNA composition (mmol/g) - polymerization (DNA_no_3_fwd)
   0.9565 dAMP + 0.9565 dTMP + 0.6674 dCMP + 0.6674 dGMP → DNA  (cytoplasm)
   Genes: PAS_chr2-1_0500